Organism: Escherichia coli 042
Category: Metabolite Pathway / Metabolic

Description
Phospholipids are membrane components in E. coli. The major phospholipids of E. coli are phosphatidylethanolamine, phosphatidylglycerol, and cardiolipin. All phospholipids contain sn-glycerol-3-phosphate esterified with fatty acids at the sn-1 and sn-2 positions. The reaction starts from a glycerone phosphate (dihydroxyacetone phosphate) produced in glycolysis. The glycerone phosphate is transformed into an sn-glycerol 3-phosphate (glycerol 3 phosphate) by NADPH-driven glycerol-3-phosphate dehydrogenase. sn-Glycerol 3-phosphate is transformed to a 1-acyl-sn-glycerol 3-phosphate (lysophosphatidic acid). This can be achieved by an sn-glycerol-3-phosphate acyltransferase that interacts either with a long-chain acyl-CoA or with an acyl-[acp]. The 1-acyl-sn-glycerol 3-phosphate is transformed into a 1,2-diacyl-sn-glycerol 3-phosphate (phosphatidic acid) through a 1-acylglycerol-3-phosphate O-acyltransferase. This compound is then converted into a CPD-diacylglycerol through a CTP phosphatidate cytididyltransferase. CPD-diacylglycerol can be transformed either into an L-1-phosphatidylserine or an L-1-phosphatidylglycerol-phosphate through a phosphatidylserine synthase or a phosphatidylglycerophosphate synthase, respectively. The L-1-phosphatidylserine transforms into L-1-phosphatidylethanolamine through a phosphatidylserine decarboxylase. On the other hand, L-1-phosphatidylglycerol-phosphate gets transformed into an L-1-phosphatidyl-glycerol through a phosphatidylglycerophosphatase. These 2 products combine to produce a cardiolipin and an ethanolamine. The L-1 phosphatidyl-glycerol can also interact with cardiolipin synthase resulting in a glycerol and a cardiolipin.

References
PMID 8041620, PMID 9278503, PMID 16738553, PMID 10074094, PMID 6251087, PMID 6997313, PMID 1557036, PMID 2995358, PMID 2002065, PMID 9205837, PMID 3042771, PMID 7610040, PMID 3003065, PMID 8195097, PMID 9097040, PMID 2846511, PMID 8940025

Pathway: Phospholipid Biosynthesis CL(10:0/19:1(9Z)/10:0/19:1(9Z)) (SMP0566948)